AcholeplasmataceaeBacterium.mdl (vicru93/Community-scale-metabolic-modelling-in-AD): Fatty acid biosynthesis
Organism: an organism or community that the file does not name
34 reactions and 21 genes.
The model file names no subsystems; reactions are grouped by the subsystem or pathway that their identifiers have in BiGG, VMH, KEGG or MetaCyc, so a group may be only a fragment of its pathway.

- (R)-3-Hydroxyoctanoyl-[acyl-carrier protein] <=> H2O + (2E)-Octenoyl-[acp] in the cytosol. (3R)-3-Hydroxybutanoyl-[acyl-carrier-protein] hydro-lyase (EC 4.2.1.59, 2.3.1.85, 4.2.1.61, 4.2.1.58, 2.3.1.86), encoded by REF_Acholeplasmataceae_bacterium_RAST.CDS.1016_mRNA and REF_Acholeplasmataceae_bacterium_RAST.CDS.1016.
- NADH + H+ + (2E)-Octenoyl-[acp] => NAD + Octanoyl-ACP in the cytosol. Octanoyl-[acyl-carrier protein]:malonyl-CoA C-acyltransferase(decarboxylating, oxoacyl- and enoyl-reducing) (EC 1.3.1.9, 2.3.1.86), encoded by REF_Acholeplasmataceae_bacterium_RAST.CDS.1020.
- Octanoyl-ACP + Malonyl-acyl-carrierprotein- => CO2 + 3-oxodecanoyl-acp + ACP in the cytosol. Octanoyl-[acyl-carrier protein]:malonyl-[acyl-carrier-protein] C-acyltransferase (decarboxylating) (EC 2.3.1.180, 2.3.1.41, 2.3.1.179, 2.3.1.85, 2.3.1.86), encoded by (REF_Acholeplasmataceae_bacterium_RAST.CDS.1021 and REF_Acholeplasmataceae_bacterium_RAST.CDS.1021_mRNA) or (REF_Acholeplasmataceae_bacterium_RAST.CDS.1017_mRNA and REF_Acholeplasmataceae_bacterium_RAST.CDS.1017) or REF_Acholeplasmataceae_bacterium_RAST.CDS.701.
- NADP + (R)-3-Hydroxydecanoyl-[acyl-carrier protein] <=> NADPH + H+ + 3-oxodecanoyl-acp in the cytosol. (3R)-3-Hydroxydecanoyl-[acyl-carrier-protein]:NADP+ oxidoreductase (EC 2.3.1.86, 1.1.1.100, 2.3.1.85), encoded by REF_Acholeplasmataceae_bacterium_RAST.CDS.1018.
- CoA + H+ + hexadecanoyl-acp <=> Palmitoyl-CoA + ACP in the cytosol. [Acyl-carrier-protein] acetyltransferase, encoded by REF_Acholeplasmataceae_bacterium_RAST.CDS.1019_mRNA and REF_Acholeplasmataceae_bacterium_RAST.CDS.1019.
- H+ + Malonyl-CoA + ACP <=> CoA + Malonyl-acyl-carrierprotein- in the cytosol. Malonyl-CoA:[acyl-carrier-protein] S-malonyltransferase (EC 2.3.1.86, 2.3.1.85, 2.3.1.39), encoded by REF_Acholeplasmataceae_bacterium_RAST.CDS.1019_mRNA and REF_Acholeplasmataceae_bacterium_RAST.CDS.1019 and REF_Acholeplasmataceae_bacterium_RAST.CDS.319 and REF_Acholeplasmataceae_bacterium_RAST.CDS.319_mRNA.
- Butyryl-ACP + Malonyl-acyl-carrierprotein- => CO2 + 3-Oxohexanoyl-[acp] + ACP in the cytosol. butyryl-[acyl-carrier protein]:malonyl-[acyl-carrier-protein] C-acyltransferase (decarboxylating) (EC 2.3.1.180, 2.3.1.41, 2.3.1.179, 2.3.1.85, 2.3.1.86), encoded by (REF_Acholeplasmataceae_bacterium_RAST.CDS.1021 and REF_Acholeplasmataceae_bacterium_RAST.CDS.1021_mRNA) or (REF_Acholeplasmataceae_bacterium_RAST.CDS.1017_mRNA and REF_Acholeplasmataceae_bacterium_RAST.CDS.1017) or REF_Acholeplasmataceae_bacterium_RAST.CDS.701.
- NADP + D-3-Hydroxyhexanoyl-[acp] <=> NADPH + 3-Oxohexanoyl-[acp] in the cytosol. (3R)-3-Hydroxyhexanoyl-[acyl-carrier-protein]:NADP+ oxidoreductase (EC 2.3.1.86, 1.1.1.100, 2.3.1.85), encoded by REF_Acholeplasmataceae_bacterium_RAST.CDS.1018.
- Acetyl-CoA + ACP <=> CoA + Acetyl-ACP in the cytosol. acetyl-CoA:[acyl-carrier-protein] S-acetyltransferase (EC 2.3.1.38, 2.3.1.180, 2.3.1.179, 2.3.1.85, 2.3.1.86), encoded by REF_Acholeplasmataceae_bacterium_RAST.CDS.319 and REF_Acholeplasmataceae_bacterium_RAST.CDS.319_mRNA.
- Malonyl-acyl-carrierprotein- + Acetyl-ACP => CO2 + Acetoacetyl-ACP + ACP in the cytosol. Acyl-[acyl-carrier-protein]:malonyl-[acyl-carrier-protein] C-acyltransferase (decarboxylating) (EC 2.3.1.180, 2.3.1.41, 2.3.1.179, 2.3.1.85, 2.3.1.86), encoded by (REF_Acholeplasmataceae_bacterium_RAST.CDS.1021 and REF_Acholeplasmataceae_bacterium_RAST.CDS.1021_mRNA) or (REF_Acholeplasmataceae_bacterium_RAST.CDS.1017_mRNA and REF_Acholeplasmataceae_bacterium_RAST.CDS.1017) or REF_Acholeplasmataceae_bacterium_RAST.CDS.701.
- NADP + (R)-3-Hydroxybutanoyl-[acyl-carrier protein] <=> NADPH + Acetoacetyl-ACP in the cytosol. (3R)-3-Hydroxybutanoyl-[acyl-carrier protein]:NADP+ oxidoreductase (EC 2.3.1.86, 1.1.1.100, 2.3.1.85), encoded by REF_Acholeplasmataceae_bacterium_RAST.CDS.1018.
- H+ + Hexanoyl-ACP + Malonyl-acyl-carrierprotein- => CO2 + 3-oxooctanoyl-acp + ACP in the cytosol. hexanoyl-[acyl-carrier protein]:malonyl-[acyl-carrier-protein] C-acyltransferase (decarboxylating) (EC 2.3.1.180, 2.3.1.41, 2.3.1.179, 2.3.1.85, 2.3.1.86), encoded by (REF_Acholeplasmataceae_bacterium_RAST.CDS.1021 and REF_Acholeplasmataceae_bacterium_RAST.CDS.1021_mRNA) or (REF_Acholeplasmataceae_bacterium_RAST.CDS.1017_mRNA and REF_Acholeplasmataceae_bacterium_RAST.CDS.1017) or REF_Acholeplasmataceae_bacterium_RAST.CDS.701.
- NADP + (R)-3-Hydroxyoctanoyl-[acyl-carrier protein] <=> NADPH + H+ + 3-oxooctanoyl-acp in the cytosol. (3R)-3-Hydroxyoctanoyl-[acyl-carrier-protein]:NADP+ oxidoreductase (EC 2.3.1.86, 1.1.1.100, 2.3.1.85), encoded by REF_Acholeplasmataceae_bacterium_RAST.CDS.1018.
- Acetyl-CoA + Malonyl-acyl-carrierprotein- => CoA + CO2 + Acetoacetyl-ACP in the cytosol. FabH (EC 2.3.1.180), encoded by REF_Acholeplasmataceae_bacterium_RAST.CDS.1021.
- Decanoyl-ACP + Malonyl-acyl-carrierprotein- => CO2 + 3-oxododecanoyl-acp + ACP in the cytosol. Decanoyl-[acyl-carrier protein]:malonyl-[acyl-carrier-protein] C-acyltransferase (decarboxylating) (EC 2.3.1.180, 2.3.1.41, 2.3.1.179, 2.3.1.85, 2.3.1.86), encoded by (REF_Acholeplasmataceae_bacterium_RAST.CDS.1021 and REF_Acholeplasmataceae_bacterium_RAST.CDS.1021_mRNA) or (REF_Acholeplasmataceae_bacterium_RAST.CDS.1017_mRNA and REF_Acholeplasmataceae_bacterium_RAST.CDS.1017) or REF_Acholeplasmataceae_bacterium_RAST.CDS.701.
- NADP + D-3-Hydroxydodecanoyl-[acp] <=> NADPH + 3-oxododecanoyl-acp in the cytosol. (3R)-3-Hydroxydodecanoyl-[acyl-carrier-protein]:NADP+ oxidoreductase (EC 2.3.1.86, 1.1.1.100, 2.3.1.85), encoded by REF_Acholeplasmataceae_bacterium_RAST.CDS.1018.
- Dodecanoyl-ACP + Malonyl-acyl-carrierprotein- => CO2 + 3-oxotetradecanoyl-acp + ACP in the cytosol. dodecanoyl-[acyl-carrier-protein]:malonyl-[acyl-carrier-protein] C-acyltransferase (decarboxylating) (EC 2.3.1.180, 2.3.1.41, 2.3.1.179, 2.3.1.85, 2.3.1.86), encoded by (REF_Acholeplasmataceae_bacterium_RAST.CDS.1021 and REF_Acholeplasmataceae_bacterium_RAST.CDS.1021_mRNA) or (REF_Acholeplasmataceae_bacterium_RAST.CDS.1017_mRNA and REF_Acholeplasmataceae_bacterium_RAST.CDS.1017) or REF_Acholeplasmataceae_bacterium_RAST.CDS.701.
- NADP + HMA <=> NADPH + 3-oxotetradecanoyl-acp in the cytosol. (3R)-3-Hydroxytetradecanoyl-[acyl-carrier-protein]:NADP+ oxidoreductase (EC 2.3.1.86, 1.1.1.100, 2.3.1.85), encoded by REF_Acholeplasmataceae_bacterium_RAST.CDS.1018.
- Myristoyl-ACP + Malonyl-acyl-carrierprotein- => CO2 + 3-oxohexadecanoyl-acp + ACP in the cytosol. Tetradecanoyl-[acyl-carrier protein]:malonyl-[acyl-carrier-protein] C-acyltransferase (decarboxylating) (EC 2.3.1.180, 2.3.1.41, 2.3.1.179, 2.3.1.85, 2.3.1.86), encoded by (REF_Acholeplasmataceae_bacterium_RAST.CDS.1021 and REF_Acholeplasmataceae_bacterium_RAST.CDS.1021_mRNA) or (REF_Acholeplasmataceae_bacterium_RAST.CDS.1017_mRNA and REF_Acholeplasmataceae_bacterium_RAST.CDS.1017) or REF_Acholeplasmataceae_bacterium_RAST.CDS.701.
- NADP + R-3-hydroxypalmitoyl-acyl-carrierprotein- <=> NADPH + 3-oxohexadecanoyl-acp in the cytosol. (3R)-3-Hydroxypalmitoyl-[acyl-carrier-protein]:NADP+ oxidoreductase (EC 2.3.1.86, 1.1.1.100, 2.3.1.85), encoded by REF_Acholeplasmataceae_bacterium_RAST.CDS.1018.
- ATP + H2CO3 + Holo-[carboxylase] => ADP + Phosphate + H+ + Carboxybiotin-carboxyl-carrier protein in the cytosol. biotin-carboxyl-carrier-protein:carbon-dioxide ligase (ADP-forming) (EC 6.3.4.14), encoded by REF_Acholeplasmataceae_bacterium_RAST.CDS.1024 and REF_Acholeplasmataceae_bacterium_RAST.CDS.1024_mRNA and REF_Acholeplasmataceae_bacterium_RAST.CDS.1025 and REF_Acholeplasmataceae_bacterium_RAST.CDS.1025_mRNA.
- (R)-3-Hydroxybutanoyl-[acyl-carrier protein] <=> H2O + But-2-enoyl-[acyl-carrier protein] in the cytosol. (3R)-3-Hydroxybutanoyl-[acyl-carrier-protein] hydro-lyase (EC 4.2.1.58), encoded by REF_Acholeplasmataceae_bacterium_RAST.CDS.1016_mRNA and REF_Acholeplasmataceae_bacterium_RAST.CDS.1016.
- NADH + 2 H+ + But-2-enoyl-[acyl-carrier protein] => NAD + Butyryl-ACP in the cytosol. Butyryl-[acyl-carrier protein]:malonyl-CoA C-acyltransferase(decarboxylating, oxoacyl- and enoyl-reducing) (EC 1.3.1.9, 2.3.1.86), encoded by REF_Acholeplasmataceae_bacterium_RAST.CDS.1020.
- HMA <=> H2O + (2E)-Tetradecenoyl-[acp] in the cytosol. (3R)-3-Hydroxypalmitoyl-[acyl-carrier-protein] hydro-lyase (EC 2.3.1.86, 4.2.1.59, 2.3.1.85, 4.2.1.61), encoded by REF_Acholeplasmataceae_bacterium_RAST.CDS.1016_mRNA and REF_Acholeplasmataceae_bacterium_RAST.CDS.1016.
- NADH + 2 H+ + (2E)-Tetradecenoyl-[acp] => NAD + Myristoyl-ACP in the cytosol. Tetradecanoyl-[acyl-carrier protein]:malonyl-CoA C-acyltransferase(decarboxylating, oxoacyl- and enoyl-reducing) (EC 1.3.1.9, 2.3.1.86), encoded by REF_Acholeplasmataceae_bacterium_RAST.CDS.1020.
- D-3-Hydroxyhexanoyl-[acp] <=> H2O + (2E)-Hexenoyl-[acp] in the cytosol. (3R)-3-Hydroxybutanoyl-[acyl-carrier-protein] hydro-lyase (EC 2.3.1.86, 4.2.1.59, 2.3.1.85, 4.2.1.58), encoded by REF_Acholeplasmataceae_bacterium_RAST.CDS.1016_mRNA and REF_Acholeplasmataceae_bacterium_RAST.CDS.1016.
- NADH + H+ + (2E)-Hexenoyl-[acp] => NAD + Hexanoyl-ACP in the cytosol. Hexanoyl-[acyl-carrier protein]:malonyl-CoA C-acyltransferase(decarboxylating, oxoacyl- and enoyl-reducing) (EC 1.3.1.9, 2.3.1.86), encoded by REF_Acholeplasmataceae_bacterium_RAST.CDS.1020.
- D-3-Hydroxydodecanoyl-[acp] <=> H2O + (2E)-Dodecenoyl-[acp] in the cytosol. (3R)-3-Hydroxybutanoyl-[acyl-carrier-protein] hydro-lyase (EC 4.2.1.59, 4.2.1.61, 2.3.1.85, 4.2.1.58, 2.3.1.86, 4.2.1.60), encoded by REF_Acholeplasmataceae_bacterium_RAST.CDS.1016_mRNA and REF_Acholeplasmataceae_bacterium_RAST.CDS.1016.
- NADH + 2 H+ + (2E)-Dodecenoyl-[acp] => NAD + Dodecanoyl-ACP in the cytosol. Dodecanoyl-[acyl-carrier protein]:malonyl-CoA C-acyltransferase(decarboxylating, oxoacyl- and enoyl-reducing) (EC 1.3.1.9, 2.3.1.86), encoded by REF_Acholeplasmataceae_bacterium_RAST.CDS.1020.
- ATP + Acetyl-CoA + H2CO3 => ADP + Phosphate + H+ + Malonyl-CoA in the cytosol. Acetyl-CoA:carbon-dioxide ligase (ADP-forming) (EC 6.4.1.2), encoded by (REF_Acholeplasmataceae_bacterium_RAST.CDS.1022 and REF_Acholeplasmataceae_bacterium_RAST.CDS.1022_mRNA) or (REF_Acholeplasmataceae_bacterium_RAST.CDS.1023_mRNA and REF_Acholeplasmataceae_bacterium_RAST.CDS.1023).
- R-3-hydroxypalmitoyl-acyl-carrierprotein- <=> H2O + (2E)-Hexadecenoyl-[acp] in the cytosol. (3R)-3-Hydroxypalmitoyl-[acyl-carrier-protein] hydro-lyase (EC 2.3.1.86, 2.3.1.85, 4.2.1.61), encoded by REF_Acholeplasmataceae_bacterium_RAST.CDS.1016_mRNA and REF_Acholeplasmataceae_bacterium_RAST.CDS.1016.
- NADH + H+ + (2E)-Hexadecenoyl-[acp] => NAD + hexadecanoyl-acp in the cytosol. Hexadecanoyl-[acyl-carrier protein]:malonyl-CoA C-acyltransferase(decarboxylating, oxoacyl- and enoyl-reducing) (EC 1.3.1.9, 2.3.1.86), encoded by REF_Acholeplasmataceae_bacterium_RAST.CDS.1020.
- (R)-3-Hydroxydecanoyl-[acyl-carrier protein] <=> H2O + H+ + (2E)-Decenoyl-[acp] in the cytosol. (3R)-3-Hydroxybutanoyl-[acyl-carrier-protein] hydro-lyase (EC 2.3.1.85, 4.2.1.61, 4.2.1.58, 2.3.1.86, 4.2.1.60), encoded by REF_Acholeplasmataceae_bacterium_RAST.CDS.1016_mRNA and REF_Acholeplasmataceae_bacterium_RAST.CDS.1016.
- NADH + 2 H+ + (2E)-Decenoyl-[acp] => NAD + Decanoyl-ACP in the cytosol. Decanoyl-[acyl-carrier protein]:malonyl-CoA C-acyltransferase(decarboxylating, oxoacyl- and enoyl-reducing) (EC 1.3.1.9, 2.3.1.86), encoded by REF_Acholeplasmataceae_bacterium_RAST.CDS.1020.